One subsystem of Lactobacillus florum DSM 22689 = JCM 16035 (Tjmoutinho/Lactobacillus), a genome-scale metabolic model of Fructilactobacillus florum DSM 22689 = JCM 16035: 18 reactions and 4 genes.
The model file names no subsystems; reactions are grouped by the subsystem or pathway that their identifiers have in BiGG, VMH, KEGG or MetaCyc, so a group may be only a fragment of its pathway.

reaction | equation | compartment | EC | gene rule | PMID
Dodecanoyl-[acyl-carrier protein]:malonyl-CoA C-acyltransferase(decarboxylating, oxoacyl- and enoyl-reducing) | NADH + 2 H+ + (2E)-Dodecenoyl-[acp] -> NAD + Dodecanoyl-ACP | cytosol | 1.3.1.9, 2.3.1.86 | 1423745_._4_._peg_._499 | -
dodecanoyl-[acyl-carrier-protein]:malonyl-[acyl-carrier-protein] C-acyltransferase (decarboxylating) | Dodecanoyl-ACP + Malonyl-acyl-carrierprotein- -> CO2 + 3-oxotetradecanoyl-acp + ACP | cytosol | 2.3.1.179, 2.3.1.180, 2.3.1.41 | 1423745_._4_._peg_._489 and 1423745_._4_._peg_._493 | -
[Acyl-carrier-protein] acetyltransferase | CoA + H+ + hexadecanoyl-acp <-> Palmitoyl-CoA + ACP | cytosol | - | 1423745_._4_._peg_._491 | -
Malonyl-CoA:[acyl-carrier-protein] S-malonyltransferase | H+ + Malonyl-CoA + ACP <-> CoA + Malonyl-acyl-carrierprotein- | cytosol | 2.3.1.39, 2.3.1.85, 2.3.1.86 | 1423745_._4_._peg_._491 | -
butyryl-[acyl-carrier protein]:malonyl-[acyl-carrier-protein] C-acyltransferase (decarboxylating) | Butyryl-ACP + Malonyl-acyl-carrierprotein- -> CO2 + 3-Oxohexanoyl-[acp] + ACP | cytosol | 2.3.1.179, 2.3.1.180, 2.3.1.41 | 1423745_._4_._peg_._489 and 1423745_._4_._peg_._493 | -
acetyl-CoA:[acyl-carrier-protein] S-acetyltransferase | Acetyl-CoA + ACP <-> CoA + Acetyl-ACP | cytosol | 2.3.1.179, 2.3.1.180, 2.3.1.38 | 1423745_._4_._peg_._489 and 1423745_._4_._peg_._493 | -
Acyl-[acyl-carrier-protein]:malonyl-[acyl-carrier-protein] C-acyltransferase (decarboxylating) | Malonyl-acyl-carrierprotein- + Acetyl-ACP -> CO2 + Acetoacetyl-ACP + ACP | cytosol | 2.3.1.179, 2.3.1.180, 2.3.1.41 | 1423745_._4_._peg_._489 and 1423745_._4_._peg_._493 | -
hexanoyl-[acyl-carrier protein]:malonyl-[acyl-carrier-protein] C-acyltransferase (decarboxylating) | H+ + Hexanoyl-ACP + Malonyl-acyl-carrierprotein- -> CO2 + 3-oxooctanoyl-acp + ACP | cytosol | 2.3.1.179, 2.3.1.180, 2.3.1.41 | 1423745_._4_._peg_._489 and 1423745_._4_._peg_._493 | -
Decanoyl-[acyl-carrier protein]:malonyl-[acyl-carrier-protein] C-acyltransferase (decarboxylating) | Decanoyl-ACP + Malonyl-acyl-carrierprotein- -> CO2 + 3-oxododecanoyl-acp + ACP | cytosol | 2.3.1.179, 2.3.1.180, 2.3.1.41 | 1423745_._4_._peg_._489 and 1423745_._4_._peg_._493 | -
Tetradecanoyl-[acyl-carrier protein]:malonyl-[acyl-carrier-protein] C-acyltransferase (decarboxylating) | Myristoyl-ACP + Malonyl-acyl-carrierprotein- -> CO2 + 3-oxohexadecanoyl-acp + ACP | cytosol | 2.3.1.179, 2.3.1.180, 2.3.1.41 | 1423745_._4_._peg_._489 and 1423745_._4_._peg_._493 | -
Octanoyl-[acyl-carrier protein]:malonyl-[acyl-carrier-protein] C-acyltransferase (decarboxylating) | Octanoyl-ACP + Malonyl-acyl-carrierprotein- -> CO2 + 3-oxodecanoyl-acp + ACP | cytosol | 2.3.1.179, 2.3.1.180, 2.3.1.41 | 1423745_._4_._peg_._489 and 1423745_._4_._peg_._493 | -
Decanoyl-[acyl-carrier protein]:malonyl-CoA C-acyltransferase(decarboxylating, oxoacyl- and enoyl-reducing) | NADH + 2 H+ + (2E)-Decenoyl-[acp] -> NAD + Decanoyl-ACP | cytosol | 1.3.1.9, 2.3.1.86 | 1423745_._4_._peg_._499 | -
Butyryl-[acyl-carrier protein]:malonyl-CoA C-acyltransferase(decarboxylating, oxoacyl- and enoyl-reducing) | NADH + 2 H+ + But-2-enoyl-[acyl-carrier protein] -> NAD + Butyryl-ACP | cytosol | 1.3.1.9, 2.3.1.86 | 1423745_._4_._peg_._499 | -
rxn07579 | NADH + H+ + (2E)-Octadecenoyl-[acp] <-> NAD + Stearoyl-[acyl-carrier protein] | cytosol | 1.3.1.-, 1.3.1.9 | 1423745_._4_._peg_._499 | -
Octanoyl-[acyl-carrier protein]:malonyl-CoA C-acyltransferase(decarboxylating, oxoacyl- and enoyl-reducing) | NADH + H+ + (2E)-Octenoyl-[acp] -> NAD + Octanoyl-ACP | cytosol | 1.3.1.9, 2.3.1.86 | 1423745_._4_._peg_._499 | -
Hexadecanoyl-[acyl-carrier protein]:malonyl-CoA C-acyltransferase(decarboxylating, oxoacyl- and enoyl-reducing) | NADH + H+ + (2E)-Hexadecenoyl-[acp] -> NAD + hexadecanoyl-acp | cytosol | 1.3.1.9, 2.3.1.86 | 1423745_._4_._peg_._499 | -
Tetradecanoyl-[acyl-carrier protein]:malonyl-CoA C-acyltransferase(decarboxylating, oxoacyl- and enoyl-reducing) | NADH + 2 H+ + (2E)-Tetradecenoyl-[acp] -> NAD + Myristoyl-ACP | cytosol | 1.3.1.9, 2.3.1.86 | 1423745_._4_._peg_._499 | -
Hexanoyl-[acyl-carrier protein]:malonyl-CoA C-acyltransferase(decarboxylating, oxoacyl- and enoyl-reducing) | NADH + H+ + (2E)-Hexenoyl-[acp] -> NAD + Hexanoyl-ACP | cytosol | 1.3.1.9, 2.3.1.86 | 1423745_._4_._peg_._499 | -

Genes: 1423745_._4_._peg_._489, 1423745_._4_._peg_._493, 1423745_._4_._peg_._499, 1423745_._4_._peg_._491

Subsystem: Fatty acid biosynthesis